One subsystem of AGORA 1.03 Escherichia albertii KF1, a genome-scale metabolic model of Escherichia albertii KF1: 21 reactions and 20 genes.

1. Methyltransferase
   5 Methyltetrahydropteroyltri L glutamate + S-Adenosyl-L-homocysteine + H+ <=> S-Adenosyl-L-methionine + Tetrahydropteroyltri L glutamate  (cytosol)
   Genes: g.214925.CDS.2785

2. S-adenosylhomocysteine nucleosidase reversible, EC 3.2.2.9
   S-Adenosyl-L-homocysteine + H2O <=> Adenine + S-Ribosyl-L-homocysteine  (cytosol)
   Genes: g.214925.CDS.1829 and g.214925.CDS.1829

3. S-ribosylhomocysteine cleavage enzyme, EC 4.4.1.21
   S-Ribosyl-L-homocysteine => 4,5-dihydroxy-2,3-pentanedione + L-homocysteine  (cytosol)
   Genes: g.214925.CDS.3461

4. Methionine Synthase, EC 2.1.1.13
   5-Methyltetrahydrofolate + L-homocysteine => H+ + L-methionine + 5,6,7,8-Tetrahydrofolate  (cytosol)
   Genes: g.214925.CDS.2122

5. Methionine Adenosyltransferase, EC 2.5.1.6
   ATP + H2O + L-methionine => S-Adenosyl-L-methionine + phosphate + Diphosphate  (cytosol)
   Genes: g.214925.CDS.3791

6. methionine g lyase, EC 4.4.1.11
   H2O + L-methionine => 2-Oxobutanoate + Methanethiol + Ammonium  (cytosol)
   Genes: g.214925.CDS.4148

7. O-succinylhomoserine lyase (elimination), reversible, EC 2.5.1.48, 4.2.99.9, 4.3.1
   H2O + O-Succinyl-L-homoserine <=> 2-Oxobutanoate + H+ + Ammonium + Succinate  (cytosol)
   Genes: g.214925.CDS.2662

8. O-succinylhomoserine lyase reversible
   L-cysteine + O-Succinyl-L-homoserine <=> L-cystathionine + H+ + Succinate  (cytosol)
   Genes: g.214925.CDS.2662

9. cystathionine b-lyase, EC 4.4.1.8
   L-cystathionine + H2O => L-homocysteine + Ammonium + pyruvate  (cytosol)
   Genes: g.214925.CDS.3494

10. 5 methyltetrahydropteroyltriglutamate homocysteine S methyltransferase
   5 Methyltetrahydropteroyltri L glutamate + L-homocysteine => L-methionine + Tetrahydropteroyltri L glutamate  (cytosol)
   Genes: g.214925.CDS.2785

11. homoserine O-succinyltransferase, EC 2.3.1.46
   L-homoserine + Succinyl-CoA => CoA + O-Succinyl-L-homoserine  (cytosol)
   Genes: g.214925.CDS.2104

12. 3-Mercaptolactate:NAD+ Oxidoreductase
   3-Mercaptolactate + NAD+ <=> H+ + 3-mercaptopyruvate + NADH  (cytosol)
   Genes: g.214925.CDS.1990

13. 3-Mercaptopyruvate Sulfurtransferase, EC 2.8.1.2
   hydrogen cyanide + 3-mercaptopyruvate => H+ + pyruvate + thiocyanate  (cytosol)
   Genes: g.214925.CDS.849

14. RE3009C
   Phosphoadenosine phosphosulfate + Reduced thioredoxin => 2 H+ + adenosine 3,5-bismonophosphate(4-) + Sulfite + Oxidized thioredoxin  (cytosol)
   Genes: unknown gene and g.214925.CDS.2943

15. cysteine synthase (Thiosulfate)
   O-Acetyl-L-serine + Reduced thioredoxin + thiosulfate(2-) <=> acetate + L-cysteine + H+ + Sulfite + Oxidized thioredoxin  (cytosol)
   Genes: g.214925.CDS.3470

16. Cysteine Desulfhydrase, EC 4.4.1.1, 4.4.1.28, 4.4.1.8
   L-cysteine + H2O => Hydrogen sulfide + Ammonium + pyruvate  (cytosol)
   Genes: g.214925.CDS.3494

17. cysteine synthase, EC 2.5.1.47, 2.5.1.65
   O-Acetyl-L-serine + Hydrogen sulfide => acetate + L-cysteine + H+  (cytosol)
   Genes: g.214925.CDS.3470 or g.214925.CDS.3740

18. O-Acetyl-L-homoserine succinate-lyase (adding cysteine), EC 2.5.1.48
   O-Acetyl-L-homoserine + L-cysteine => acetate + L-cystathionine + H+  (cytosol)
   Genes: g.214925.CDS.2662

19. sulfite reductase (NADPH2), EC 1.8.1.2
   3 H2O + Hydrogen sulfide + 3 NADP+ <=> 5 H+ + 3 NADPH + Sulfite  (cytosol)
   Genes: g.214925.CDS.3330 and g.214925.CDS.3069

20. Serine acetyltransferase (EC 2.3.1.30)
   Acetyl-CoA + L-serine => O-Acetyl-L-serine + CoA  (cytosol)
   Genes: g.214925.CDS.2583

21. L-Serine Ammonia-Lyase Ec:4.3.1.17
   L-serine => Ammonium + pyruvate  (cytosol)
   Genes: g.214925.CDS.4233 or (g.214925.CDS.3005 or g.214925.CDS.3835)

Subsystem: Methionine and cysteine metabolism